One subsystem of Roseibacterium-elongatum (paromita98/RECONSTRUCTION-OF-GENOME-SCALE-METABOLIC-MODEL), a genome-scale metabolic model of Roseicyclus elongatus: 53 reactions and 4 genes.

- ATP + CoA + Butyrate => PPi + H+ + AMP + Butyryl-CoA in the cytosol. Butanoate:CoA ligase (AMP-forming) (EC 6.2.1.3), encoded by NZ_CP004372_1_176448_174988.
- ATP + CoA + 4-Coumarate => PPi + H+ + AMP + 4-Coumaroyl-CoA in the cytosol. 4-Coumarate:CoA ligase (AMP-forming) (EC 6.2.1.12), no gene assigned.
- ATP + CoA + Caffeate => PPi + H+ + AMP + Caffeoyl-CoA in the cytosol. Caffeate:CoA ligase (AMP-forming) (EC 6.2.1.12), no gene assigned.
- ATP + CoA + Ferulate => PPi + H+ + AMP + Feruloyl-CoA in the cytosol. Ferulate:CoA ligase (AMP-forming) (EC 6.2.1.34), encoded by NZ_CP004372_1_176562_175000 or NZ_CP004372_1_564909_566279 or NZ_CP004372_1_686528_685026.
- ATP + CoA + Sinapate => PPi + H+ + AMP + Sinapoyl-CoA in the cytosol. Sinapate:CoA ligase (AMP-forming) (EC 6.2.1.12), no gene assigned.
- ATP + CoA + (E)-Cinnamate => PPi + H+ + AMP + Cinnamoyl-CoA in the cytosol. trans-Cinnamate:CoA ligase (AMP-forming) (EC 6.2.1.12), no gene assigned.
- ATP + CoA + 5-Hydroxyferulate => PPi + AMP + 5-Hydroxyferuloyl-CoA in the cytosol. 4-coumarate:CoA ligase (AMP-forming) (EC 6.2.1.12), no gene assigned.
- ATP + CoA + fa1 => PPi + AMP + fa1coa in the cytosol. FACOAL140(ISO) (EC 6.2.1.3), encoded by NZ_CP004372_1_176448_174988.
- ATP + CoA + fa4 => PPi + AMP + fa4coa in the cytosol. FACOAL150(anteiso) (EC 6.2.1.3), encoded by NZ_CP004372_1_176448_174988.
- ATP + CoA + fa3 => PPi + AMP + fa3coa in the cytosol. FACOAL150(ISO) (EC 6.2.1.3), encoded by NZ_CP004372_1_176448_174988.
- ATP + CoA + fa6 => PPi + AMP + fa6coa in the cytosol. FACOAL160(ISO) (EC 6.2.1.3), encoded by NZ_CP004372_1_176448_174988.
- ATP + CoA + fa12 => PPi + AMP + fa12coa in the cytosol. FACOAL170(anteiso) (EC 6.2.1.3), encoded by NZ_CP004372_1_176448_174988.
- ATP + CoA + fa11 => PPi + AMP + fa11coa in the cytosol. FACOAL170(ISO) (EC 6.2.1.3), encoded by NZ_CP004372_1_176448_174988.
- ATP [cytosol] + CoA [cytosol] + H+ [extracellular space] + Decanoate [extracellular space] => PPi [cytosol] + 2 H+ [cytosol] + AMP [cytosol] + Decanoyl-CoA [cytosol]. fatty-acid-CoA ligase (decanoate transport via vectoral Co-A coupling) (EC 6.2.1.3), encoded by NZ_CP004372_1_176448_174988.
- H2O + Decanoyl-CoA => H+ + CoA + Decanoate in the cytosol. decanoyl-CoA hydrolase (EC 3.1.2.2), no gene assigned.
- ATP + CoA + Decanoate => PPi + H+ + AMP + Decanoyl-CoA in the cytosol. fatty-acid--CoA ligase (decanoate), peroxisomal (EC 6.2.1.3), encoded by NZ_CP004372_1_176448_174988.
- ATP [cytosol] + CoA [cytosol] + H+ [extracellular space] + ddca [extracellular space] => PPi [cytosol] + 2 H+ [cytosol] + AMP [cytosol] + Lauroyl-CoA [cytosol]. fatty-acid-CoA ligase (dodecanoate transport via vectoral Co-A coupling) (EC 6.2.1.3), encoded by NZ_CP004372_1_176448_174988.
- H2O + Lauroyl-CoA => H+ + CoA + ddca in the cytosol. lauroyl-CoA hydrolase (EC 3.1.2.2), no gene assigned.
- ATP + CoA + ddca => PPi + H+ + AMP + Lauroyl-CoA in the cytosol. acyl-coenzyme A ligase (EC 6.2.1.3), encoded by NZ_CP004372_1_176448_174988.
- ATP [cytosol] + CoA [cytosol] + H+ [extracellular space] + Myristic acid [extracellular space] => PPi [cytosol] + 2 H+ [cytosol] + AMP [cytosol] + Myristoyl-CoA [cytosol]. fatty-acid-CoA ligase (tetradecanoate transport via vectoral Co-A coupling) (EC 6.2.1.3), encoded by NZ_CP004372_1_176448_174988.
- H2O + Myristoyl-CoA => H+ + CoA + Myristic acid in the cytosol. myristoyl-CoA hydrolase (EC 3.1.2.2), no gene assigned.
- ATP + CoA + Myristic acid => PPi + H+ + AMP + Myristoyl-CoA in the cytosol. acyl-coenzyme A ligase (EC 6.2.1.3), encoded by NZ_CP004372_1_176448_174988.
- ATP [cytosol] + CoA [cytosol] + H+ [extracellular space] + tetradecenoate [extracellular space] => PPi [cytosol] + H+ [cytosol] + AMP [cytosol] + Tetradecenoyl-CoA [cytosol]. fatty-acid-CoA ligase (tetradecenoate transport via vectoral Co-A coupling) (EC 6.2.1.3), encoded by NZ_CP004372_1_176448_174988.
- ATP [cytosol] + CoA [cytosol] + H+ [extracellular space] + Palmitate [extracellular space] => PPi [cytosol] + 2 H+ [cytosol] + AMP [cytosol] + Palmitoyl-CoA [cytosol]. fatty-acid-CoA ligase (hexadecanoate transport via vectoral Co-A coupling) (EC 6.2.1.3), encoded by NZ_CP004372_1_176448_174988.
- H2O + Palmitoyl-CoA => H+ + CoA + Palmitate in the cytosol. Palmitoyl-CoA hydrolase (EC 3.1.2.2), no gene assigned.
- ATP + CoA + Palmitate => PPi + H+ + AMP + Palmitoyl-CoA in the cytosol. Palmitate:CoA ligase (AMP-forming) (EC 6.2.1.3), encoded by NZ_CP004372_1_176448_174988.
- ATP [cytosol] + CoA [cytosol] + H+ [extracellular space] + hexadecenoate [extracellular space] => PPi [cytosol] + H+ [cytosol] + AMP [cytosol] + Hexadecenoyl-CoA [cytosol]. fatty-acid-CoA ligase (hexadecenoate transport via vectoral Co-A coupling) (EC 6.2.1.3), encoded by NZ_CP004372_1_176448_174988.
- ATP [cytosol] + CoA [cytosol] + H+ [extracellular space] + ocdca [extracellular space] => PPi [cytosol] + 2 H+ [cytosol] + AMP [cytosol] + strcoa [cytosol]. fatty-acid-CoA ligase (octadecanoate transport via vectoral Co-A coupling) (EC 6.2.1.3), encoded by NZ_CP004372_1_176448_174988.
- H2O + strcoa => H+ + CoA + ocdca in the cytosol. Stearoyl-CoA hydrolase (EC 3.1.2.2), no gene assigned.
- ATP + CoA + ocdca => PPi + H+ + AMP + strcoa in the cytosol. acyl-coenzyme A ligase (EC 6.2.1.3), encoded by NZ_CP004372_1_176448_174988.
- ATP [cytosol] + CoA [cytosol] + H+ [extracellular space] + octadecenoate [extracellular space] => PPi [cytosol] + H+ [cytosol] + AMP [cytosol] + Octadecenoyl-CoA [cytosol]. fatty-acid-CoA ligase (octadecenoate transport via vectoral Co-A coupling) (EC 6.2.1.3), encoded by NZ_CP004372_1_176448_174988.
- ATP [cytosol] + CoA [cytosol] + H+ [extracellular space] + Hexanoate [extracellular space] => PPi [cytosol] + 2 H+ [cytosol] + AMP [cytosol] + Hexanoyl-CoA [cytosol]. fatty-acid-CoA ligase (hexanoate transport via vectoral Co-A coupling) (EC 6.2.1.3), encoded by NZ_CP004372_1_176448_174988.
- ATP [cytosol] + CoA [cytosol] + H+ [extracellular space] + octanoate [extracellular space] => PPi [cytosol] + 2 H+ [cytosol] + AMP [cytosol] + Octanoyl-CoA [cytosol]. fatty-acid-CoA ligase (octanoate transport via vectoral Co-A coupling) (EC 6.2.1.3), encoded by NZ_CP004372_1_176448_174988.
- ATP + CoA + octanoate => PPi + H+ + AMP + Octanoyl-CoA in the cytosol. octanoyl-CoA ligase (EC 6.2.1.3), encoded by NZ_CP004372_1_176448_174988.
- ATP + CoA + octadecynoate => PPi + AMP + Octadecynoyl-CoA in the cytosol. fatty-acid--CoA ligase (octadecynoate) (EC 6.2.1.3), encoded by NZ_CP004372_1_176448_174988.
- ATP + CoA + Fatty acid (Iso-C16:1) <=> PPi + H+ + AMP + Iso-C16:1 CoA in the cytosol. fatty-acid--CoA ligase (Iso-C16:1) (EC 6.2.1.3), encoded by NZ_CP004372_1_176448_174988.
- ATP + CoA + Fatty acid (Anteiso-C17:1) <=> PPi + H+ + AMP + Anteiso-C17:1 CoA in the cytosol. fatty-acid--CoA ligase (anteiso-C17:1) (EC 6.2.1.3), encoded by NZ_CP004372_1_176448_174988.
- ATP + CoA + Fatty acid (Iso-C17:1) <=> PPi + H+ + AMP + Iso-C17:1 CoA in the cytosol. fatty-acid--CoA ligase (Iso-C17:1) (EC 6.2.1.3), encoded by NZ_CP004372_1_176448_174988.
- ATP + CoA + fa1 => PPi + AMP + Iso-C14:0 CoA in the cytosol. fatty-acid--CoA ligase (Iso-C14:0) (EC 6.2.1.3), encoded by NZ_CP004372_1_176448_174988.
- ATP + CoA + fa4 => PPi + AMP + Anteiso-C15:0 CoA in the cytosol. fatty-acid--CoA ligase (anteiso-C15:0) (EC 6.2.1.3), encoded by NZ_CP004372_1_176448_174988.
- ATP + CoA + fa3 => PPi + AMP + Iso-C15:0 CoA in the cytosol. fatty-acid--CoA ligase (Iso-C15:0) (EC 6.2.1.3), encoded by NZ_CP004372_1_176448_174988.
- ATP + CoA + fa6 => PPi + AMP + Iso-C16:0 CoA in the cytosol. fatty-acid--CoA ligase (Iso-C16:0) (EC 6.2.1.3), encoded by NZ_CP004372_1_176448_174988.
- ATP + CoA + fa11 => PPi + AMP + Iso-C17:0 CoA in the cytosol. fatty-acid--CoA ligase (Iso-C17:0) (EC 6.2.1.3), encoded by NZ_CP004372_1_176448_174988.
- H2O + Icosanoyl-CoA => 2 H+ + CoA + Arachidic acid in the cytosol. Icosanoyl-CoA hydrolase (EC 3.1.2.2), no gene assigned.
- H2O + Oleoyl-CoA => H+ + CoA + Oleate in the cytosol. Oleoyl-CoA hydrolase (EC 3.1.2.2), no gene assigned.
- ATP + CoA + Oleate => PPi + H+ + AMP + cis-octadec-9-enoyl-coa in the cytosol. acyl coa transferase (c18:1(c9)) (EC 6.2.1.3), encoded by NZ_CP004372_1_176448_174988.
- H2O + Linoleoyl-CoA => 2 H+ + CoA + Linoleate in the cytosol. Linoleoyl-CoA hydrolase (EC 3.1.2.2), no gene assigned.
- H2O + alpha-Linolenoyl-CoA => 2 H+ + CoA + Linolenate in the cytosol. rxn11713 (EC 3.1.2.2), no gene assigned.
- H2O + (5Z,8Z,11Z,14Z,17Z)-Icosapentaenoyl-CoA => 2 H+ + CoA + Eicosapentaenoic acid in the cytosol. rxn11714 (EC 3.1.2.2), no gene assigned.
- H2O + (4Z,7Z,10Z,13Z,16Z,19Z)-Docosahexaenoyl-CoA => 2 H+ + CoA + Docosahexaenoic acid in the cytosol. rxn11715 (EC 3.1.2.2), no gene assigned.
- H2O + gamma-Linolenoyl-CoA => 2 H+ + CoA + Gamolenic acid in the cytosol. rxn11716 (EC 3.1.2.2), no gene assigned.
- H2O + 8,11,14-Icosatrienoyl-CoA => 2 H+ + CoA + 8,11,14-Icosatrienoate in the cytosol. rxn11717 (EC 3.1.2.2), no gene assigned.
- H2O + Arachidonyl-CoA => 2 H+ + CoA + Arachidonate in the cytosol. rxn11718 (EC 3.1.2.2), no gene assigned.

Subsystem: suberin monomers biosynthesis